4 hydroxyphenylacetate catabolism in an organism or community that the file does not name
Subsystem of lane122s000519_bin.1.s (franciscozorrilla/soil_auxo), a genome-scale metabolic model of an organism or community that the file does not name. It holds 6 reactions and 5 genes.
The model file names no subsystems; reactions are grouped by the subsystem or pathway that their identifiers have in BiGG, VMH, KEGG or MetaCyc, so a group may be only a fragment of its pathway.

1. 4 hydroxyphenylacetate 3 monooxygenase FADH2 (4HOXPACMOF), EC 1.14.14.9
   4-Hydroxyphenylacetate + FADH2 + O2 -> 3-4-Dihydroxyphenylacetate + FAD + H2O  (cytosol)
   Genes: NODE_29_length_46584_cov_7_705227_26
   MetaNetX MNXR95018

2. 3 4 dihydroxyphenylacetate 2 3 dioxygenase (DHPDO), EC 1.13.11.15
   3-4-Dihydroxyphenylacetate + O2 -> 2-Hydroxy-5-carboxymethylmuconate-Semialdehyde + H+  (cytosol)
   Rhea 15633, 15634; KEGG R03303; MetaNetX MNXR94835

3. 4 carboxy 2 hydroxymuconate 6 semialdehyde dehydrogenase (CMCMSAD), EC 1.1.1.312, 1.2.1.60
   2-Hydroxy-5-carboxymethylmuconate-Semialdehyde + H2O + NAD+ -> 5-Carboxymethyl-2-hydroxymuconate + 2 H+ + NADH  (cytosol)
   Genes: NODE_24_length_61802_cov_7_942859_60
   Rhea 15681, 15682; KEGG R04418; MetaNetX MNXR94997

4. 5 carboxymethyl 2 hydroxymuconate delta isomerase (CMHMI), EC 5.3.3.10
   5-Carboxymethyl-2-hydroxymuconate -> 5-Carboxy-2-oxohept-3-enedioate  (cytosol)
   Genes: NODE_14_length_80892_cov_7_734839_57
   KEGG R04379; MetaNetX MNXR142618

5. 5 carboxy 2 oxohept 3 enedioate decarboxylation (OPTCCL)
   5-Carboxy-2-oxohept-3-enedioate + H+ -> 2-Hydroxyhepta-2-4-dienedioate + CO2  (cytosol)
   Genes: NODE_14_length_80892_cov_7_734839_55 or NODE_30_length_44833_cov_6_359125_16
   MetaNetX MNXR142617

6. 4 hydroxyphenylacetate 3 monooxygenase nadh (HPA3MO), EC 1.14.14.9
   4-Hydroxyphenylacetate + H+ + NADH + O2 -> 3-4-Dihydroxyphenylacetate + H2O + NAD+  (cytosol)
   Genes: NODE_29_length_46584_cov_7_705227_26
   MetaNetX MNXR95019